Cardiolipin Biosynthesis CL(22:5(7Z,10Z,13Z,16Z,19Z)/18:0/22:5(7Z,10Z,13Z,16Z,19Z)/18:1(9Z)) (SMP0030069, PW030947)

Organism: Homo sapiens
Category: Metabolic

Description
Cardiolipin (CL) is an important component of the inner mitochondrial membrane where it constitutes about 20% of the total lipid composition. It is essential for the optimal function of numerous enzymes that are involved in mitochondrial energy metabolism. (Wikipedia) Cardiolipin biosynthesis occurs mainly in the mitochondria, but there also exists an alternative synthesis route for CDP-diacylglycerol that takes place in the endoplasmic reticulum. This second route may supplement this pathway. All membrane-localized enzymes are coloured dark green in the image. First, dihydroxyacetone phosphate (or glycerone phosphate) from glycolysis is used by the cytosolic enzyme glycerol-3-phosphate dehydrogenase [NAD(+)] to synthesize sn-glycerol 3-phosphate. Second, the mitochondrial outer membrane enzyme glycerol-3-phosphate acyltransferase esterifies an acyl-group to the sn-1 position of sn-glycerol 3-phosphate to form 1-acyl-sn-glycerol 3-phosphate (lysophosphatidic acid or LPA). Third, the enzyme 1-acyl-sn-glycerol-3-phosphate acyltransferase converts LPA into phosphatidic acid (PA or 1,2-diacyl-sn-glycerol 3-phosphate) by esterifying an acyl-group to the sn-2 position of the glycerol backbone. PA is then transferred to the inner mitochondrial membrane to continue cardiolipin synthesis. Fourth, magnesium-dependent phosphatidate cytidylyltransferase catalyzes the conversion of PA into CDP-diacylglycerol. Fifth, CDP-diacylglycerol--glycerol-3-phosphate 3-phosphatidyltransferase synthesizes phosphatidylglycerophosphate (PGP). Sixth, phosphatidylglycerophosphatase and protein-tyrosine phosphatase dephosphorylates PGP to form phosphatidylglycerol (PG). Last, cardiolipin synthase catalyzes the synthesis of cardiolipin by transferring a phosphatidyl group from a second CDP-diacylglycerol to PG. It requires a divalent metal cation cofactor.

Reactions and transport
1. NADH + Dihydroxyacetone phosphate + Hydrogen Ion => NAD + Glycerol 3-phosphate; enzyme: Glycerol-3-phosphate dehydrogenase [NAD(+)], cytoplasmic (GPD1)
2. Clupanodonoyl-CoA + Glycerol 3-phosphate => Coenzyme A + LPA(22:5(7Z,10Z,13Z,16Z,19Z)/0:0); enzyme: Glycerol-3-phosphate acyltransferase 1, mitochondrial (GPAM)
3. Stearoyl-CoA + LPA(22:5(7Z,10Z,13Z,16Z,19Z)/0:0) => Coenzyme A + PA(22:5(7Z,10Z,13Z,16Z,19Z)/18:0); enzyme: 1-acyl-sn-glycerol-3-phosphate acyltransferase epsilon (AGPAT5)
4. Cytidine triphosphate + PA(22:5(7Z,10Z,13Z,16Z,19Z)/18:0) => CDP-DG(22:5(7Z,10Z,13Z,16Z,19Z)/18:0) + Pyrophosphate; enzyme: Phosphatidate cytidylyltransferase 2 (CDS2); EC 2.7.7.41
5. CDP-DG(22:5(7Z,10Z,13Z,16Z,19Z)/18:0) + Glycerol 3-phosphate => PGP(22:5(7Z,10Z,13Z,16Z,19Z)/18:0) + Cytidine monophosphate; enzyme: CDP-diacylglycerol--glycerol-3-phosphate 3-phosphatidyltransferase, mitochondrial (PGS1); EC 2.7.8.5
6. PGP(22:5(7Z,10Z,13Z,16Z,19Z)/18:0) + Water => PG(22:5(7Z,10Z,13Z,16Z,19Z)/18:0) + Phosphate; enzyme: Phosphatidylglycerophosphatase and protein-tyrosine phosphatase 1 (PTPMT1)
7. PG(22:5(7Z,10Z,13Z,16Z,19Z)/18:0) + CDP-DG(22:5(7Z,10Z,13Z,16Z,19Z)/18:1(9Z)) => Cytidine monophosphate + CL(22:5(7Z,10Z,13Z,16Z,19Z)/18:0/22:5(7Z,10Z,13Z,16Z,19Z)/18:1(9Z)); enzyme: Cardiolipin synthase (CRLS1)

Linked pathways
Glycolysis via Dihydroxyacetone phosphate

Proteins
Phosphatidate cytidylyltransferase 2 (CDS2, O95674); Cardiolipin synthase (CRLS1, Q9UJA2); CDP-diacylglycerol--glycerol-3-phosphate 3-phosphatidyltransferase, mitochondrial (PGS1, Q32NB8); Glycerol-3-phosphate acyltransferase 1, mitochondrial (GPAM, Q9HCL2); Glycerol-3-phosphate dehydrogenase [NAD(+)], cytoplasmic (GPD1, P21695); Phosphatidylglycerophosphatase and protein-tyrosine phosphatase 1 (PTPMT1, Q8WUK0); 1-acyl-sn-glycerol-3-phosphate acyltransferase epsilon (AGPAT5, Q9NUQ2)

Metabolites
CDP-DG(22:5(7Z,10Z,13Z,16Z,19Z)/18:0); CDP-DG(22:5(7Z,10Z,13Z,16Z,19Z)/18:1(9Z)); CL(22:5(7Z,10Z,13Z,16Z,19Z)/18:0/22:5(7Z,10Z,13Z,16Z,19Z)/18:1(9Z)); Clupanodonoyl-CoA; Coenzyme A; Cytidine monophosphate; Cytidine triphosphate; Dihydroxyacetone phosphate; Glycerol 3-phosphate; Hydrogen Ion; LPA(22:5(7Z,10Z,13Z,16Z,19Z)/0:0); NAD; NADH; PA(22:5(7Z,10Z,13Z,16Z,19Z)/18:0); PG(22:5(7Z,10Z,13Z,16Z,19Z)/18:0); PGP(22:5(7Z,10Z,13Z,16Z,19Z)/18:0); Phosphate; Pyrophosphate; Stearoyl-CoA; Water

References
PMID 16678169, PMID 21173190, PMID 22409430, PMID 18238778, PMID 16460752, PMID 24549054, PMID 7772607, PMID 14702039, PMID 17974005